Drug metabolism in Bacillus subtilis subsp subtilis str SMY
Subsystem of AGORA2 Bacillus subtilis subsp subtilis str SMY, a genome-scale metabolic model of Bacillus subtilis subsp subtilis str SMY, version 2.01. It holds 9 reactions and 5 genes.

1. Glycerone Phosphate Phosphohydrolase (Fostamatinib)
   O2 [extracellular space] + R788 (Fostamatinib) [extracellular space] -> Carbon dioxide [extracellular space] + proton [cytosol] + hydrogenphosphate [cytosol] + R406 [extracellular space]
   Genes: 535024.3.3820.peg or 535024.3.4215.peg

2. Balsalazide Microbiota azo-reduction (NADP)
   Balsalazide + 2 proton + 2 Nicotinamide adenine dinucleotide phosphate - reduced <-> 5-Aminosalicylic Acid (Mesalamine) + 4-Aminobenzoyl-Beta-Alanine + 2 Nicotinamide adenine dinucleotide phosphate  (cytosol)
   Genes: 535024.3.4208_4.peg

3. 5-aminosalicylic acid acetylation
   5-Aminosalicylic Acid (Mesalamine) + Acetyl-CoA -> N-Acetyl-5-Aminosalicylic Acid + Coenzyme A  (cytosol)
   Genes: 535024.3.2680_48.peg

4. Olsalazine Microbiota azo-reduction (NADP)
   2 proton + 2 Nicotinamide adenine dinucleotide phosphate - reduced + Olsalazine <-> 2 5-Aminosalicylic Acid (Mesalamine) + 2 Nicotinamide adenine dinucleotide phosphate  (cytosol)
   Genes: 535024.3.4208_4.peg

5. Sulfasalazine Microbiota azo-reduction (NADP)
   3 proton + 2 Nicotinamide adenine dinucleotide phosphate - reduced + Sulfasalazine <-> 5-Aminosalicylic Acid (Mesalamine) + 2 Nicotinamide adenine dinucleotide phosphate + Sulfapyridine  (cytosol)
   Genes: 535024.3.4208_4.peg

6. Cytidine Deaminase (Gemcitabine)
   Gemcitabine + Water + proton -> 2,2-Difluorodeoxyuridine + Ammonium  (cytosol)
   Genes: 535024.3.1669.peg

7. 5-aminosalicylic acid acetylation
   Acetyl-CoA + Isoniazid <-> N-Acetylisoniazid + Coenzyme A  (cytosol)
   Genes: 535024.3.2680_48.peg

8. Neoprontosil Microbiota azo-reduction (NADP)
   5 proton + 5 Nicotinamide adenine dinucleotide phosphate - reduced + Neoprontosil + 2 Ammonium <-> 4 Water + 5 Nicotinamide adenine dinucleotide phosphate + 3 Sulfanilamide  (cytosol)
   Genes: 535024.3.4208_4.peg

9. Prontosil Microbiota azo-reduction (NADP)
   2 proton + 2 Nicotinamide adenine dinucleotide phosphate - reduced + Prontosil <-> 2 Nicotinamide adenine dinucleotide phosphate + Sulfanilamide + 1,2,4-Triaminobenzene  (cytosol)
   Genes: 535024.3.4208_4.peg

Genes: 535024.3.2680_48.peg, 535024.3.3820.peg, 535024.3.4215.peg, 535024.3.4208_4.peg, 535024.3.1669.peg